Beta-alanine metabolism in Candidatus Pelagibacter sp IMCC9063
Subsystem of AGORA2 Candidatus Pelagibacter sp IMCC9063, a genome-scale metabolic model of Candidatus Pelagibacter sp IMCC9063, version 2.01. It holds 5 reactions and 4 genes.

1. Aminobutyraldehyde Dehydrogenase (ABUTD), EC 1.2.1.-, 1.2.1.19, 1.2.1.3
   4-Aminobutanal + H2O + NAD+ → 4-Aminobutanoate + 2 H+ + NADH  (cytosol)
   Genes: SAR11G3_RS06230 or SAR11G3_RS03985 or SAR11G3_RS00805
   Rhea 19108; KEGG R02549; MetaNetX MNXR95191

2. 4-Aminobutyraldehyde:nad[c]+ oxidoreductase (ABUTR), EC 1.2.1.3
   4-Aminobutanal + H2O + NADP+ ⇌ 4-Aminobutanoate + 2 H+ + NADPH  (cytosol)
   Genes: SAR11G3_RS06230 or SAR11G3_RS00805 or SAR11G3_RS03985
   MetaNetX MNXR14923

3. Aspartate 1-Decarboxylase (ASP1DC), EC 4.1.1.11, 4.1.1.15
   L-aspartate + H+ → beta-alanine + CO2  (cytosol)
   Rhea 19500; KEGG R00489; MetaNetX MNXR96077

4. B-alanine-pyruvate aminotransferase (APATr), EC 2.6.1.18
   beta-alanine + Pyruvate ⇌ L-alanine + 3-oxopropanoate  (cytosol)
   Genes: SAR11G3_RS01330
   MetaNetX MNXR738

5. Beta-Aminopropion Aldehyde:NAD+ Oxidoreductase (BAMPPALDOX)
   beta-Aminopropion aldehyde + H2O + NAD+ → beta-alanine + 2 H+ + NADH  (cytosol)
   Genes: SAR11G3_RS06230 or SAR11G3_RS00805 or SAR11G3_RS03985
   MetaNetX MNXR95891